One subsystem of Pseudomonas_SEED_model (SystemsBioinformatics/pub-data), a genome-scale metabolic model of Pseudomonas putida KT2440: 20 reactions and 30 genes.
The model file names no subsystems; reactions are grouped by the subsystem or pathway that their identifiers have in BiGG, VMH, KEGG or MetaCyc, so a group may be only a fragment of its pathway.

1. 5 Amino 2 oxopentanoate 2 oxoglutarate aminotransferase, EC 2.6.1.9
   2-Oxoglutarate + L-histidinol-phosphate ⇌ L-Glutamate + imidazole acetol-phosphate  (cytosol_0)
   Genes: PP_0967 and unknown gene
   Note: PROTEIN_ASSOCIATION:(PP_0967 and Unknown)

2. N Formyl L glutamate amidohydrolase, EC 3.5.1.68
   H2O + N-Formyl-L-glutamate ⇌ L-Glutamate + Formate  (cytosol_0)
   Genes: PP_5029
   Note: PROTEIN_ASSOCIATION:PP_5029

3. N Formimino L glutamate formiminohydrolase, EC 3.5.3.8
   L-Glutamate + Formamide → H2O + N-Formimino-L-glutamate  (cytosol_0)
   Genes: PP_4822
   Note: PROTEIN_ASSOCIATION:PP_4822

4. N Formimino L glutamate iminohydrolase, EC 3.5.3.13
   H2O + N-Formimino-L-glutamate ⇌ NH3 + N-Formyl-L-glutamate  (cytosol_0)
   Genes: PP_5036
   Note: PROTEIN_ASSOCIATION:PP_5036

5. 5 Formiminotetrahydrofolate L glutamate N formiminotransferase, EC 2.1.2.5
   L-Glutamate + 5-Formiminotetrahydrofolate ⇌ N-Formimino-L-glutamate + Tetrahydrofolate  (cytosol_0)
   Genes: PP_0067
   Note: PROTEIN_ASSOCIATION:PP_0067

6. 1 5 phospho D ribosyl ATP diphosphate phospho alpha D ribosyl transferase, EC 2.4.2.17
   ATP + PRPP → PPi + H+ + Phosphoribosyl-ATP  (cytosol_0)
   Genes: unknown gene and PP_4890
   Note: PROTEIN_ASSOCIATION:(Unknown and PP_4890)

7. Phosphoribosyl ATP pyrophosphohydrolase, EC 3.6.1.31
   H2O + Phosphoribosyl-ATP → PPi + 2 H+ + Phosphoribosyl-AMP  (cytosol_0)
   Genes: PP_5015 and (PP_3320 or PP_5014)
   Note: PROTEIN_ASSOCIATION:(PP_5015 and (PP_3320 or PP_5014))

8. 1 5 phospho D ribosyl AMP 1 6 hydrolase, EC 3.5.4.19
   H2O + Phosphoribosyl-AMP ⇌ phosphoribosylformiminoaicar-phosphate  (cytosol_0)
   Genes: (PP_5015 and (PP_3320 or PP_5014)) or PP_1257
   Note: PROTEIN_ASSOCIATION:((PP_5015 and (PP_3320 or PP_5014)) or PP_1257)

9. N 5 Phospho D ribosylformimino 5 amino 1 5 phospho D ribosyl 4 imidazolecarboxamide ketol isomerase, EC 5.3.1.16
   H+ + phosphoribosylformiminoaicar-phosphate ⇌ phosphoribulosylformimino-AICAR-phosphate  (cytosol_0)
   Genes: PP_0292
   Note: PROTEIN_ASSOCIATION:PP_0292

10. R04558, EC 2.4.2.-, 4.1.3.-, 4.3.2.10
   L-Glutamine + phosphoribulosylformimino-AICAR-phosphate → 2 H+ + L-Glutamate + D-erythro-imidazol-glycerol-phosphate + AICAR  (cytosol_0)
   Genes: unknown gene and PP_0290
   Note: PROTEIN_ASSOCIATION:(Unknown and PP_0290)

11. D erythro 1 Imidazol 4 ylglycerol 3 phosphate hydro lyase, EC 4.2.1.19
   D-erythro-imidazol-glycerol-phosphate → H2O + imidazole acetol-phosphate  (cytosol_0)
   Genes: PP_0289
   Note: PROTEIN_ASSOCIATION:PP_0289

12. L Histidinol phosphate phosphohydrolase, EC 3.1.3.15
   H2O + L-histidinol-phosphate → Phosphate + L-Histidinol  (cytosol_0)
   Genes: PP_3157 or PP_0059
   Note: PROTEIN_ASSOCIATION:(PP_3157 or PP_0059)

13. L Histidinol NAD plus oxidoreductase, EC 1.1.1.23
   NAD + L-Histidinol ⇌ H+ + NADH + L-Histidinal  (cytosol_0)
   Genes: PP_0966 or PP_0966
   Note: PROTEIN_ASSOCIATION:(PP_0966 or PP_0966)

14. L histidinal NAD plus oxidoreductase, EC 1.1.1.23
   H2O + NAD + L-Histidinal → 2 H+ + NADH + L-Histidine  (cytosol_0)
   Genes: PP_0966 or PP_0966
   Note: PROTEIN_ASSOCIATION:(PP_0966 or PP_0966)

15. L histidine ammonia lyase urocanate forming, EC 4.3.1.3
   L-Histidine → NH3 + Urocanate  (cytosol_0)
   Genes: PP_5032
   Note: PROTEIN_ASSOCIATION:PP_5032

16. 4 5 Dihydro 4 oxo 5 imidazolepropanoate hydro lyase, EC 4.2.1.49
   H+ + 4-Imidazolone-5-propanoate ⇌ H2O + Urocanate  (cytosol_0)
   Genes: PP_5033
   Note: PROTEIN_ASSOCIATION:PP_5033

17. L histidine carboxy lyase histamine forming, EC 4.1.1.22, 4.1.1.28
   H+ + L-Histidine ⇌ CO2 + Histamine  (cytosol_0)
   Genes: PP_1505
   Note: PROTEIN_ASSOCIATION:PP_1505

18. beta Alanyl Npai methyl L histidine hydrolase, EC 3.4.13.20, 3.4.13.5
   H2O + Anserine ⇌ beta-Alanine + 1-Methylhistidine  (cytosol_0)
   Genes: PP_3194
   Note: PROTEIN_ASSOCIATION:PP_3194

19. 4 imidazolone 5 propanoate amidohydrolase, EC 3.5.2.7
   H+ + H2O + 4-Imidazolone-5-propanoate → N-Formimino-L-glutamate  (cytosol_0)
   Genes: PP_5030
   Note: PROTEIN_ASSOCIATION:PP_5030

20. Imidazole acetaldehyde NAD plus oxidoreductase, EC 1.2.1.3
   H2O + NAD + Imidazole acetaldehyde → 2 H+ + NADH + 4-Imidazoleacetate  (cytosol_0)
   Genes: PP_5120 or PP_5278 or PP_3463 or PP_3646 or PP_2680 or PP_2487 or PP_2589 or PP_0545 or PP_1948
   Note: PROTEIN_ASSOCIATION:(PP_5120 or PP_5278 or PP_3463 or PP_3646 or PP_2680 or PP_2487 or PP_2589 or PP_0545 or PP_1948)

Subsystem: Histidine metabolism